1-Acyl-sn-glycero-3-phosphoethanolamine (N-C14:0) metabolism (SMP0702081)

Organism: Vibrio cholerae serotype O1 (strain ATCC 39541 / Classical Ogawa 395 / O395)
Category: Metabolite Pathway / Metabolic
Propagated by homology from SMP0653278

Summary:
The metabolism of 1-Acyl-sn-glycero-3-phosphoethanolamine compounds represents a tightly coordinated sequence of biosynthetic and degradative processes that connect lipid metabolism with central carbon pathways such as glycolysis. The pathway typically begins with the formation of glycerol 3-phosphate, generated through the NADPH-dependent reduction of dihydroxyacetone phosphate (DHAP) by glycerol-3-phosphate dehydrogenase, linking the lipid pathway to glycolytic intermediates. This glycerol 3-phosphate then serves as a foundational scaffold for phospholipid biosynthesis. In the first acylation step, glycerol-3-phosphate acyltransferase transfers an acyl group from a corresponding acyl-CoA (such as lauroyl-, myristoyl-, or palmitoyl-CoA) to the sn-1 position, producing a lysophosphatidic acid (LysoPA) species. A second acyl chain, typically unsaturated, is added at the sn-2 position by 1-acylglycerol-3-phosphate O-acyltransferase, forming a fully acylated phosphatidic acid (PA). This PA is then activated by CDP-diglyceride synthetase using cytidine triphosphate (CTP) to yield CDP-diacylglycerol (CDP-DG), a key intermediate in the biosynthesis of phospholipids. Through the action of phosphatidylserine synthase, L-serine is incorporated to form phosphatidylserine (PS), which is subsequently decarboxylated by phosphatidylserine decarboxylase to produce phosphatidylethanolamine (PE). This PE can then undergo N-acylation of its ethanolamine headgroup, catalyzed by phospholipase A1, which transfers an additional acyl group (often saturated) from an acyl-CoA to form 1-Acyl-sn-glycero-3-phosphoethanolamine (N-acyl-PE). At this point, the N-acyl-PE molecule may function as a membrane-associated signaling or structural lipid. However, it can also be routed back into central metabolism. Glycerophosphoryl diester phosphodiesterase hydrolyzes the compound to yield 1-acyl-sn-glycerol 3-phosphate, ethanolamine, and a proton. The liberated ethanolamine is further catabolized by ethanolamine ammonia-lyase, which converts it into acetaldehyde and ammonia. Acetaldehyde is then oxidized by acetaldehyde dehydrogenase in the presence of NAD⁺ and Coenzyme A to form acetyl-CoA, a core metabolic intermediate that feeds directly into the TCA cycle or glycolysis via the acetyl-CoA.